Naphthalene degradation in Streptococcus intermedius (strain JTH08)
Subsystem of Path2Models BMID000000142438, a genome-scale metabolic model of Streptococcus intermedius (strain JTH08). It holds 2 reactions and 2 genes.
The model assigns no subsystems; reactions are grouped by the KEGG pathway of their KEGG reaction, so a group may be only a fragment of its pathway. Arrows are two-way because the pipeline did not curate directions.

- H(+) + NADH(2-) + 1-naphthaldehyde <=> (1-naphthyl)methanol + NAD(+) in the intracellular. 1-hydroxymethylnaphthalene:NAD+ oxidoreductase (EC 1.1.1.1), encoded by SCIM_0062 or SCIM_0289.
- H(+) + NADH(2-) + 2-naphthaldehyde <=> (2-naphthyl)methanol + NAD(+) in the intracellular. (2-naphthyl)methanol:NAD+ oxidoreductase (EC 1.1.1.1, 1.1.1.90), encoded by SCIM_0062 or SCIM_0289.